Cardiolipin Biosynthesis CL(i-12:0/i-12:0/a-13:0/i-15:0)[rac] (SMP0376033)

Organism: Homo sapiens
Category: Metabolite Pathway / Metabolic

Reactions among these elements
1. Dihydroxyacetone phosphate + NADH => Glycerol 3-phosphate + NAD; catalyst: Glycerol-3-phosphate dehydrogenase [NAD(+)], cytoplasmic (GPD1)
2. Isododecanoyl-CoA + Glycerol 3-phosphate => Coenzyme A + LysoPA(i-12:0/0:0); catalyst: Glycerol-3-phosphate acyltransferase (GPAM)
3. LysoPA(i-12:0/0:0) + Isododecanoyl-CoA => PA(i-12:0/i-12:0) + Coenzyme A; catalyst: 1-Acyl-sn-glycerol-3-phosphate acyltransferase epsilon (AGPAT5)
4. Cytidine triphosphate + PA(i-12:0/i-12:0) => Pyrophosphate + CDP-DG(i-12:0/i-12:0); catalyst: Phosphatidate cytidylyltransferase 2 (CDS2)
5. CDP-DG(i-12:0/i-12:0) + Glycerol 3-phosphate => PGP(i-12:0/i-12:0) + Cytidine monophosphate; catalyst: CDP-diacylglycerol--glycerol-3-phosphate 3-phosphatidyltransferase, mitochondrial (PGS1)

Proteins
Glycerol-3-phosphate dehydrogenase [NAD(+)], cytoplasmic (GPD1, P21695); 1-Acyl-sn-glycerol-3-phosphate acyltransferase epsilon (AGPAT5, Q9NUQ2); Phosphatidate cytidylyltransferase 2 (CDS2, O95674); CDP-diacylglycerol--glycerol-3-phosphate 3-phosphatidyltransferase, mitochondrial (PGS1, Q32NB8); Phosphatidylglycerophosphatase and protein-tyrosine phosphatase 1 (PTPMT1, Q8WUK0); Cardiolipin synthase (CRLS1, Q9UJA2); Glycerol-3-phosphate acyltransferase

Genes in the diagram
GPAM

Metabolites
CDP-DG(a-13:0/i-15:0); CDP-DG(i-12:0/i-12:0); Coenzyme A; Cytidine monophosphate; Cytidine triphosphate; Dihydroxyacetone phosphate; Glycerol 3-phosphate; Hydrogen Ion; Isododecanoyl-CoA; LysoPA(i-12:0/0:0); NAD; NADH; PA(i-12:0/i-12:0); PG(16:0/16:0); PGP(i-12:0/i-12:0); Phosphate; Pyrophosphate; Water

Description
Cardiolipin (CL) is an important component of the inner mitochondrial membrane where it constitutes about 20% of the total lipid composition. It is essential for the optimal function of numerous enzymes that are involved in mitochondrial energy metabolism (Wikipedia). Cardiolipin biosynthesis occurs mainly in the mitochondria, but there also exists an alternative synthesis route for CDP-diacylglycerol that takes place in the endoplasmic reticulum. This second route may supplement this pathway. All membrane-localized enzymes are coloured dark green in the image. First, dihydroxyacetone phosphate (or glycerone phosphate) from glycolysis is used by the cytosolic enzyme glycerol-3-phosphate dehydrogenase [NAD(+)] to synthesize sn-glycerol 3-phosphate. Second, the mitochondrial outer membrane enzyme glycerol-3-phosphate acyltransferase esterifies an acyl-group to the sn-1 position of sn-glycerol 3-phosphate to form 1-acyl-sn-glycerol 3-phosphate (lysophosphatidic acid or LPA). Third, the enzyme 1-acyl-sn-glycerol-3-phosphate acyltransferase converts LPA into phosphatidic acid (PA or 1,2-diacyl-sn-glycerol 3-phosphate) by esterifying an acyl-group to the sn-2 position of the glycerol backbone. PA is then transferred to the inner mitochondrial membrane to continue cardiolipin synthesis. Fourth, magnesium-dependent phosphatidate cytidylyltransferase catalyzes the conversion of PA into CDP-diacylglycerol. Fifth, CDP-diacylglycerol--glycerol-3-phosphate 3-phosphatidyltransferase synthesizes phosphatidylglycerophosphate (PGP). Sixth, phosphatidylglycerophosphatase and protein-tyrosine phosphatase dephosphorylates PGP to form phosphatidylglycerol (PG). Last, cardiolipin synthase catalyzes the synthesis of cardiolipin by transferring a phosphatidyl group from a second CDP-diacylglycerol to PG. It requires a divalent metal cation cofactor.

References
PMID 16678169, PMID 21173190, PMID 22409430, PMID 16460752, PMID 24549054, PMID 7772607, PMID 14702039, PMID 17974005